Valine, leucine and isoleucine degradation in Bacillus amyloliquefaciens subsp. plantarum UCMB5036
Subsystem of Path2Models BMID000000142244, a genome-scale metabolic model of Bacillus amyloliquefaciens subsp. plantarum UCMB5036. It holds 23 reactions and 25 genes.
The model assigns no subsystems; reactions are grouped by the KEGG pathway of their KEGG reaction, so a group may be only a fragment of its pathway. Arrows are two-way because the pipeline did not curate directions.

1. succinyl-CoA:acetoacetate CoA-transferase, EC 2.8.3.5
   acetoacetate + succinyl-CoA(5-) ⇌ acetoacetyl-CoA(4-) + succinate(2-)  (intracellular)
   Genes: BAM5036_1758 or BAM5036_1759

2. Acetyl-CoA:acetyl-CoA C-acetyltransferase, EC 2.3.1.16, 2.3.1.9
   CoA + acetoacetyl-CoA(4-) ⇌ 2 acetyl-CoA(4-)  (intracellular)
   Genes: BAM5036_0956 or BAM5036_2168

3. (S)-3-hydroxy-3-methylglutaryl-CoA acetoacetate-lyase (acetyl-CoA-forming), EC 4.1.3.4
   acetoacetate + acetyl-CoA(4-) ⇌ (3S)-3-hydroxy-3-methylglutaryl-CoA(5-)  (intracellular)
   Genes: BAM5036_1772

4. R07599, EC 1.2.4.4
   2 H(+) + 3-methyl-2-oxobutanoate + Thiamine diphosphate ⇌ CO(2) + 2-Methyl-1-hydroxypropyl-TPP  (intracellular)
   Genes: BAM5036_2155 or BAM5036_2156

5. R07600, EC 1.2.4.4
   H(+) + [Dihydrolipoyllysine-residue (2-methylpropanoyl)transferase] S-(2-methylpropanoyl)dihydrolipoyllysine + Thiamine diphosphate ⇌ 2-Methyl-1-hydroxypropyl-TPP + Enzyme N6-(lipoyl)lysine  (intracellular)
   Genes: BAM5036_2155 or BAM5036_2156

6. enzyme N6-(dihydrolipoyl)lysine:NAD+ oxidoreductase, EC 1.8.1.4
   H(+) + NADH(2-) + Enzyme N6-(lipoyl)lysine ⇌ dihydrolipoylprotein + NAD(+)  (intracellular)
   Genes: BAM5036_0744 or BAM5036_1383 or BAM5036_2157 or BAM5036_1843 or BAM5036_1844 or BAM5036_2154 or BAM5036_2155 or BAM5036_2156 or BAM5036_0741 or BAM5036_0742 or BAM5036_0743 or BAM5036_1380 or BAM5036_1381 or BAM5036_1382

7. (S)-2-methylbutanoyl-CoA:enzyme N6-(dihydrolipoyl)lysine S-(2-methylbutanoyl)transferase, EC 2.3.1.168
   dihydrolipoylprotein + 2-methylbutanoyl-CoA ⇌ CoA + [Dihydrolipoyllysine-residue (2-methylpropanoyl)transferase] S-(2-methylbutanoyl)dihydrolipoyllysine  (intracellular)
   Genes: BAM5036_2154 or BAM5036_0744 or BAM5036_1383 or BAM5036_2155 or BAM5036_2156 or BAM5036_2157

8. R07604, EC 1.2.4.4
   H(+) + [Dihydrolipoyllysine-residue (2-methylpropanoyl)transferase] S-(2-methylbutanoyl)dihydrolipoyllysine + Thiamine diphosphate ⇌ 2-Methyl-1-hydroxybutyl-TPP + Enzyme N6-(lipoyl)lysine  (intracellular)
   Genes: BAM5036_2155 or BAM5036_2156 or BAM5036_0744 or BAM5036_1383 or BAM5036_2154 or BAM5036_2157

9. R07603, EC 1.2.4.4
   2 H(+) + (S)-3-methyl-2-oxovalerate + Thiamine diphosphate ⇌ CO(2) + 2-Methyl-1-hydroxybutyl-TPP  (intracellular)
   Genes: BAM5036_2155 or BAM5036_2156 or BAM5036_0744 or BAM5036_1383 or BAM5036_2154 or BAM5036_2157

10. (S)-Methylmalonate semialdehyde:NAD+ oxidoreductase (CoA-propanoylating), EC 1.2.1.27
   CoA + NAD(+) + (S)-methylmalonate semialdehyde ⇌ NADH(2-) + CO(2) + propionyl-CoA(4-)  (intracellular)
   Genes: BAM5036_3598

11. R07601, EC 1.2.4.4
   2 H(+) + 4-methyl-2-oxopentanoate + Thiamine diphosphate ⇌ CO(2) + 3-Methyl-1-hydroxybutyl-TPP  (intracellular)
   Genes: BAM5036_2155 or BAM5036_2156

12. R07602, EC 1.2.4.4
   H(+) + [Dihydrolipoyllysine-residue (2-methylpropanoyl)transferase] S-(3-methylbutanoyl)dihydrolipoyllysine + Thiamine diphosphate ⇌ 3-Methyl-1-hydroxybutyl-TPP + Enzyme N6-(lipoyl)lysine  (intracellular)
   Genes: BAM5036_2155 or BAM5036_2156

13. (3R)-beta-leucine:NAD+ oxidoreductase(deaminating), EC 1.4.1.9
   H2O + (3R)-beta-leucine zwitterion + NAD(+) ⇌ H(+) + NADH(2-) + NH4(+) + 3-oxo-4-methylpentanoate  (intracellular)
   Genes: BAM5036_2159

14. L-leucine:NAD+ oxidoreductase (deaminating), EC 1.4.1.9
   H(+) + NADH(2-) + NH4(+) + 4-methyl-2-oxopentanoate ⇌ L-leucine zwitterion + H2O + NAD(+)  (intracellular)
   Genes: BAM5036_2159 or BAM5036_0231 or BAM5036_3495

15. L-Leucine:2-oxoglutarate aminotransferase, EC 2.6.1.42, 2.6.1.6, 2.6.1.67
   4-methyl-2-oxopentanoate + L-glutamate ⇌ L-leucine zwitterion + 2-oxoglutarate  (intracellular)
   Genes: BAM5036_0231 or BAM5036_3495 or BAM5036_2159

16. L-Valine:2-oxoglutarate aminotransferase, EC 2.6.1.42, 2.6.1.6
   3-methyl-2-oxobutanoate + L-glutamate ⇌ L-valine zwitterion + 2-oxoglutarate  (intracellular)
   Genes: BAM5036_0231 or BAM5036_3495 or BAM5036_2159

17. L-Isoleucine:2-oxoglutarate aminotransferase, EC 2.6.1.42, 2.6.1.67
   2-oxoglutarate + L-isoleucine zwitterion ⇌ (S)-3-methyl-2-oxovalerate + L-glutamate  (intracellular)
   Genes: BAM5036_0231 or BAM5036_3495 or BAM5036_2159

18. L-Isoleucine:oxygen oxidoreductase (deaminating), EC 1.4.3.2
   H2O + L-isoleucine zwitterion + dioxygen ⇌ NH4(+) + hydrogen peroxide + (S)-3-methyl-2-oxovalerate  (intracellular)
   Genes: BAM5036_0231 or BAM5036_3495

19. L-Valine:NAD+ oxidoreductase(deaminating), EC 1.4.1.23, 1.4.1.9
   H(+) + NADH(2-) + NH4(+) + 3-methyl-2-oxobutanoate ⇌ L-valine zwitterion + H2O + NAD(+)  (intracellular)
   Genes: BAM5036_2159 or BAM5036_0231 or BAM5036_3495

20. Propanoyl-CoA:carbon-dioxide ligase (ADP-forming), EC 6.4.1.3
   H(+) + (S)-methylmalonyl-CoA(5-) + ADP + phosphate ⇌ ATP + bicarbonate + propionyl-CoA(4-)  (intracellular)
   Genes: BAM5036_2145

21. 2-methylpropanoyl-CoA:enzyme N6-(dihydrolipoyl)lysine S-(2-methylpropanoyl)transferase, EC 2.3.1.168
   dihydrolipoylprotein + isobutyryl-CoA ⇌ CoA + [Dihydrolipoyllysine-residue (2-methylpropanoyl)transferase] S-(2-methylpropanoyl)dihydrolipoyllysine  (intracellular)
   Genes: BAM5036_2154

22. 3-methylbutanoyl-CoA:enzyme N6-(dihydrolipoyl)lysine S-(3-methylbutanoyl)transferase, EC 2.3.1.168
   dihydrolipoylprotein + isovaleryl-CoA ⇌ CoA + [Dihydrolipoyllysine-residue (2-methylpropanoyl)transferase] S-(3-methylbutanoyl)dihydrolipoyllysine  (intracellular)
   Genes: BAM5036_2154

23. Methylmalonyl-CoA epimerase, EC 5.1.99.1
   (R)-methylmalonyl-CoA(5-) ⇌ (S)-methylmalonyl-CoA(5-)  (intracellular)
   Genes: BAM5036_2146